One subsystem of SRR9219824.asm1 (Gibbons-Lab/2021_microbiome_course_data), a genome-scale metabolic model of an organism or community that the file does not name: 3 reactions and 1 gene.
The model file names no subsystems; reactions are grouped by the subsystem or pathway that their identifiers have in BiGG, VMH, KEGG or MetaCyc, so a group may be only a fragment of its pathway.

1. FADH2 dehydrogenase (menaquinone 7 as acceptor)
   FADH2 + Menaquinone 7 -> FAD + Menaquinol 7  (cytosol)

2. Glyceraldehyde-3-phosphate dehydrogenase
   Glyceraldehyde 3-phosphate + NAD+ + Phosphate -> 3-Phospho-D-glyceroyl phosphate + NADH + H+  (cytosol)
   Genes: k141_26_108

3. D-ribulokinase (reversible)
   ATP + D-Ribulose -> ADP + D-Ribulose 5-phosphate + H+  (cytosol)

Subsystem: Energy Production and Conversion